Path2Models BMID000000141887: Glutathione metabolism
Organism: Frankia alni (strain ACN14a)
10 reactions and 15 genes.
The model assigns no subsystems; reactions are grouped by the KEGG pathway of their KEGG reaction, so a group may be only a fragment of its pathway. Arrows are two-way because the pipeline did not curate directions.

1. 6-phospho-D-gluconate:NADP+ 2-oxidoreductase (decarboxylating), EC 1.1.1.-, 1.1.1.44
   CO(2) + D-ribulose 5-phosphate(2-) + NADPH <-> 6-phosphonatooxy-D-gluconate + NADP(+)  (intracellular)
   Genes: FRAAL1567 or MetaCyc_GJ82_1540_MONOMER
   KEGG R01528

2. D-glucose-6-phosphate:NADP+ 1-oxidoreductase, EC 1.1.1.49
   H(+) + 6-O-phosphono-D-glucono-1,5-lactone + NADPH <-> NADP(+) + beta-D-glucose 6-phosphate(2-)  (intracellular)
   Genes: FRAAL4576 or MetaCyc_GJ82_4507_MONOMER
   KEGG R00835, R02736

3. Isocitrate:NADP+ oxidoreductase (decarboxylating), EC 1.1.1.42
   CO(2) + 2-oxoglutarate + NADPH <-> NADP(+) + isocitrate(3-)  (intracellular)
   Genes: FRAAL3297
   KEGG R00267

4. glutathione:NADP+ oxidoreductase, EC 1.6.4.2, 1.8.1.7
   H(+) + glutathione disulfide(2-) + NADPH <-> NADP(+) + 2 glutathione  (intracellular)
   Genes: MetaCyc_GJ82_3555_MONOMER
   KEGG R00115

5. glutathione:hydrogen-peroxide oxidoreductase, EC 1.11.1.9
   hydrogen peroxide + 2 glutathione <-> glutathione disulfide(2-) + 2 H2O  (intracellular)
   Genes: FRAAL1783 or MetaCyc_GJ82_1751_MONOMER
   KEGG R00274

6. glutathione:lipid-hydroperoxide oxidoreductase, EC 1.11.1.12
   lipid + glutathione disulfide(2-) + 2 H2O <-> alkyl hydroperoxide + 2 glutathione  (intracellular)
   Genes: MetaCyc_GJ82_1751_MONOMER
   KEGG R03167

7. gamma-L-glutamyl-L-cysteine:glycine ligase (ADP-forming), EC 6.3.2.3
   H(+) + glutathione + ADP + phosphate <-> glycine + ATP + L-gamma-glutamyl-L-cysteinate(1-)  (intracellular)
   KEGG R00497

8. L-glutamate:L-cysteine gamma-ligase (ADP-forming), EC 6.3.2.2
   H(+) + L-gamma-glutamyl-L-cysteinate(1-) + ADP + phosphate <-> ATP + L-cysteine zwitterion + L-glutamate  (intracellular)
   Genes: FRAAL6840 or MetaCyc_GJ82_3248_MONOMER or MetaCyc_GJ82_6739_MONOMER
   KEGG R00894

9. L-cysteinylglycine dipeptidase, EC 3.4.11.1, 3.4.11.2, 3.4.11.23, 3.4.13.-, 3.4.13.18, 3.4.13.3
   H2O + L-cysteinylglycine <-> glycine + L-cysteine zwitterion  (intracellular)
   Genes: FRAAL1606 or FRAAL1858 or FRAAL5149 or FRAAL6095
   KEGG R00899

10. R04951, EC 3.4.11.1, 3.4.11.2, 3.4.11.23, 3.4.13.-
   H2O + R-S-Cysteinylglycine <-> S-alkyl-L-cysteine + glycine  (intracellular)
   Genes: FRAAL1606 or FRAAL1858 or FRAAL5149 or FRAAL6095
   KEGG R04951

Genes: FRAAL1567, MetaCyc_GJ82_1540_MONOMER, FRAAL4576, MetaCyc_GJ82_4507_MONOMER, FRAAL1606, FRAAL1858, FRAAL5149, FRAAL6095, FRAAL1783, MetaCyc_GJ82_1751_MONOMER, FRAAL3297, FRAAL6840, MetaCyc_GJ82_3248_MONOMER, MetaCyc_GJ82_6739_MONOMER, MetaCyc_GJ82_3555_MONOMER